One subsystem of NT5005 (franciscozorrilla/melanie_screen_GEMs), a genome-scale metabolic model of an organism or community that the file does not name: 95 reactions and 57 genes.
The model file names no subsystems; reactions are grouped by the subsystem or pathway that their identifiers have in BiGG, VMH, KEGG or MetaCyc, so a group may be only a fragment of its pathway.

reaction | equation | compartment | EC | gene rule | PMID
1,2 diacylglycerol transport via flipping (periplasm to cytoplasm, n-C12:0) | 1,2-Diacyl-sn-glycerol (didodecanoyl, n-C12:0) [periplasm] -> 1,2-Diacyl-sn-glycerol (didodecanoyl, n-C12:0) [cytosol] | several | - | - | -
1,2 diacylglycerol transport via flipping (periplasm to cytoplasm, n-C14:0) | 1,2-Diacyl-sn-glycerol (ditetradecanoyl, n-C14:0) [periplasm] -> 1,2-Diacyl-sn-glycerol (ditetradecanoyl, n-C14:0) [cytosol] | several | - | - | -
1,2 diacylglycerol transport via flipping (periplasm to cytoplasm, n-C14:1) | 1,2-Diacyl-sn-glycerol (ditetradec-7-enoyl, n-C14:1) [periplasm] -> 1,2-Diacyl-sn-glycerol (ditetradec-7-enoyl, n-C14:1) [cytosol] | several | - | - | -
1,2 diacylglycerol transport via flipping (periplasm to cytoplasm, n-C16:0) | 1,2-Diacyl-sn-glycerol (dihexadecanoyl, n-C16:0) [periplasm] -> 1,2-Diacyl-sn-glycerol (dihexadecanoyl, n-C16:0) [cytosol] | several | - | - | -
1,2 diacylglycerol transport via flipping (periplasm to cytoplasm, n-C16:1) | 1,2-Diacyl-sn-glycerol (dihexadec-9-enoyl, n-C16:1) [periplasm] -> 1,2-Diacyl-sn-glycerol (dihexadec-9-enoyl, n-C16:1) [cytosol] | several | - | - | -
1,2 diacylglycerol transport via flipping (periplasm to cytoplasm, n-C18:0) | 1,2-Diacyl-sn-glycerol (dioctadecanoyl, n-C18:0) [periplasm] -> 1,2-Diacyl-sn-glycerol (dioctadecanoyl, n-C18:0) [cytosol] | several | - | - | -
1,2 diacylglycerol transport via flipping (periplasm to cytoplasm, n-C18:1) | 1,2-Diacyl-sn-glycerol (dioctadec-11-enoyl, n-C18:1) [periplasm] -> 1,2-Diacyl-sn-glycerol (dioctadec-11-enoyl, n-C18:1) [cytosol] | several | - | - | -
2-Acyl-sn-glycero-3-phosphoethanolamine (n-C12:0) transporter via facilitated diffusion (periplasm) | 2-Acyl-sn-glycero-3-phosphoethanolamine (n-C12:0) [periplasm] -> 2-Acyl-sn-glycero-3-phosphoethanolamine (n-C12:0) [cytosol] | several | - | - | -
2-Acyl-sn-glycero-3-phosphoethanolamine (n-C14:0) transporter via facilitated diffusion (periplasm) | 2-Acyl-sn-glycero-3-phosphoethanolamine (n-C14:0) [periplasm] -> 2-Acyl-sn-glycero-3-phosphoethanolamine (n-C14:0) [cytosol] | several | - | - | -
2-Acyl-sn-glycero-3-phosphoethanolamine (n-C16:0) transporter via facilitated diffusion (periplasm) | 2-Acyl-sn-glycero-3-phosphoethanolamine (n-C16:0) [periplasm] -> 2-Acyl-sn-glycero-3-phosphoethanolamine (n-C16:0) [cytosol] | several | - | - | -
2-Acyl-sn-glycero-3-phosphoethanolamine (n-C18:0) transporter via facilitated diffusion (periplasm) | 2-Acyl-sn-glycero-3-phosphoethanolamine (n-C18:0) [periplasm] -> 2-Acyl-sn-glycero-3-phosphoethanolamine (n-C18:0) [cytosol] | several | - | - | -
2-Acyl-sn-glycero-3-phosphoglycerol (n-C14:1) transporter via facilitated diffusion (periplasm) | 2-Acyl-sn-glycero-3-phosphoglycerol (n-C14:1) [periplasm] -> 2-Acyl-sn-glycero-3-phosphoglycerol (n-C14:1) [cytosol] | several | - | - | -
2-Acyl-sn-glycero-3-phosphoglycerol (n-C16:1) transporter via facilitated diffusion (periplasm) | 2-Acyl-sn-glycero-3-phosphoglycerol (n-C16:1) [periplasm] -> 2-Acyl-sn-glycero-3-phosphoglycerol (n-C16:1) [cytosol] | several | - | - | -
5-Dehydro-D-gluconate transport via proton symport, reversible (periplasm) | 5-Dehydro-D-gluconate [periplasm] + H+ [periplasm] <-> 5-Dehydro-D-gluconate [cytosol] + H+ [cytosol] | several | - | - | -
N-Acetyl-D-glucosamine transport via PEP:Pyr PTS  (periplasm) | Phosphoenolpyruvate [cytosol] + N-Acetyl-D-glucosamine [periplasm] -> N-Acetyl-D-glucosamine 6-phosphate [cytosol] + Pyruvate [cytosol] | several | - | NZ_CP022413_2_1021 or (NZ_CP022413_2_1021 and NZ_CP022413_2_1022) or (NZ_CP022413_2_1021 and NZ_CP022413_2_1025) | -
Adenine transport via proton symport (reversible) (periplasm) | Adenine [periplasm] + H+ [periplasm] <-> Adenine [cytosol] + H+ [cytosol] | several | - | NZ_CP022413_2_2782 | -
D-alanyl-D-alanine (DalaDala) transport via ABC system (periplasm) | ATP [cytosol] + H2O [cytosol] + D-Alanyl-D-alanine [periplasm] -> ADP [cytosol] + D-Alanyl-D-alanine [cytosol] + H+ [cytosol] + Phosphate [cytosol] | several | - | NZ_CP022413_2_2018 or NZ_CP022413_2_2787 or (NZ_CP022413_2_2787 and NZ_CP022413_2_879) or (NZ_CP022413_2_876 and NZ_CP022413_2_878) | -
L-arginine transport via ABC system (periplasm) | ATP [cytosol] + H2O [cytosol] + L-Arginine [periplasm] -> ADP [cytosol] + L-Arginine [cytosol] + H+ [cytosol] + Phosphate [cytosol] | several | 3.6.3.21 | NZ_CP022413_2_2225 or NZ_CP022413_2_2904 or NZ_CP022413_2_776 | -
L-aspartate transport via ABC system (periplasm) | ATP [cytosol] + H2O [cytosol] + L-Aspartate [periplasm] -> ADP [cytosol] + L-Aspartate [cytosol] + H+ [cytosol] + Phosphate [cytosol] | several | 3.6.3.21 | NZ_CP022413_2_2172 | -
Cadmium (Cd+2) transport out via proton antiport (periplasm) | Cadmium [cytosol] + H+ [periplasm] + Potassium [periplasm] -> H+ [cytosol] + Potassium [cytosol] + Cadmium [periplasm] | several | - | NZ_CP022413_2_1057 or NZ_CP022413_2_174 or (NZ_CP022413_2_1057 and NZ_CP022413_2_174) | -
L-Cysteinylglycine (Cys-Gly) transport via ABC system (periplasm) | ATP [cytosol] + H2O [cytosol] + Cys-Gly [periplasm] -> ADP [cytosol] + Cys-Gly [cytosol] + H+ [cytosol] + Phosphate [cytosol] | several | - | NZ_CP022413_2_2018 or (NZ_CP022413_2_876 and NZ_CP022413_2_878) | -
Choline transport via ABC system (periplasm) | ATP [cytosol] + H2O [cytosol] + Choline [periplasm] -> ADP [cytosol] + Choline [cytosol] + H+ [cytosol] + Phosphate [cytosol] | several | - | NZ_CP022413_2_1907 | -
Choline transport via proton symport (periplasm) | Choline [periplasm] + H+ [periplasm] -> Choline [cytosol] + H+ [cytosol] | several | - | NZ_CP022413_2_885 | -
Cobalt transport out via proton antiporter (periplasm) | Co2+ [cytosol] + H+ [periplasm] + Potassium [periplasm] -> H+ [cytosol] + Potassium [cytosol] + Co2+ [periplasm] | several | - | NZ_CP022413_2_1057 or NZ_CP022413_2_174 or (NZ_CP022413_2_1057 and NZ_CP022413_2_174) | -
Copper transport via ABC system (periplasm) | ATP [cytosol] + H2O [cytosol] + Cu2+ [periplasm] -> ADP [cytosol] + Cu2+ [cytosol] + H+ [cytosol] + Phosphate [cytosol] | several | 3.6.3.4 | NZ_CP022413_2_1043 | -
D-arabinose transport via proton antiport (periplasm) | H+ [periplasm] + D Arabinose [cytosol] -> H+ [cytosol] + D Arabinose [periplasm] | several | - | NZ_CP022413_2_470 | -
Formaldehyde transport via diffusion (periplasm) | Formaldehyde [periplasm] <-> Formaldehyde [cytosol] | several | - | none (spontaneous) | -
Iron (III) transport via ABC system (GTP) (periplasm) | GTP [cytosol] + H2O [cytosol] + Fe3+ [periplasm] -> Fe3+ [cytosol] + GDP [cytosol] + H+ [cytosol] + Phosphate [cytosol] | several | - | NZ_CP022413_2_933 | -
Fructose transport via PEP:Pyr PTS (f6p generating) (periplasm) | Phosphoenolpyruvate [cytosol] + D-Fructose [periplasm] -> D-Fructose 6-phosphate [cytosol] + Pyruvate [cytosol] | several | - | NZ_CP022413_2_1021 or (NZ_CP022413_2_1021 and NZ_CP022413_2_1022) | -
D-fructose transport via PEP:Pyr PTS (periplasm) | Phosphoenolpyruvate [cytosol] + D-Fructose [periplasm] -> D-Fructose 1-phosphate [cytosol] + Pyruvate [cytosol] | several | - | NZ_CP022413_2_1021 or (NZ_CP022413_2_1021 and NZ_CP022413_2_1022) or (NZ_CP022413_2_1021 and NZ_CP022413_2_1022 and NZ_CP022413_2_784) | -
Sn-glycerol-3-phosphocholine transport via ABC system (periplasm) | ATP [cytosol] + H2O [cytosol] + Sn-Glycero-3-phosphocholine [periplasm] -> ADP [cytosol] + Sn-Glycero-3-phosphocholine [cytosol] + H+ [cytosol] + Phosphate [cytosol] | several | - | (NZ_CP022413_2_2924 and NZ_CP022413_2_50) or (NZ_CP022413_2_50 and NZ_CP022413_2_51) or (NZ_CP022413_2_2924 and NZ_CP022413_2_49 and NZ_CP022413_2_50) | -
Sn-glycerol-3-phosphoethanolamine transport via ABC system (periplasm) | ATP [cytosol] + H2O [cytosol] + Sn-Glycero-3-phosphoethanolamine [periplasm] -> ADP [cytosol] + Sn-Glycero-3-phosphoethanolamine [cytosol] + H+ [cytosol] + Phosphate [cytosol] | several | - | (NZ_CP022413_2_2924 and NZ_CP022413_2_50) or (NZ_CP022413_2_50 and NZ_CP022413_2_51) or (NZ_CP022413_2_2924 and NZ_CP022413_2_49 and NZ_CP022413_2_50) | -
Sn-glycerol-3-phosphoglycerol transport via ABC system (periplasm) | ATP [cytosol] + H2O [cytosol] + Glycerophosphoglycerol [periplasm] -> ADP [cytosol] + Glycerophosphoglycerol [cytosol] + H+ [cytosol] + Phosphate [cytosol] | several | - | (NZ_CP022413_2_2924 and NZ_CP022413_2_50) or (NZ_CP022413_2_50 and NZ_CP022413_2_51) or (NZ_CP022413_2_2924 and NZ_CP022413_2_49 and NZ_CP022413_2_50) | -
Sn-glycerol-3-phosphoethanolamine transport via ABC system (periplasm) | ATP [cytosol] + H2O [cytosol] + Sn-Glycero-3-phospho-1-inositol [periplasm] -> ADP [cytosol] + Sn-Glycero-3-phospho-1-inositol [cytosol] + H+ [cytosol] + Phosphate [cytosol] | several | - | (NZ_CP022413_2_2924 and NZ_CP022413_2_50) or (NZ_CP022413_2_50 and NZ_CP022413_2_51) or (NZ_CP022413_2_2924 and NZ_CP022413_2_49 and NZ_CP022413_2_50) | -
Sn-glycerol-3-phosphoserine transport via ABC system (periplasm) | ATP [cytosol] + H2O [cytosol] + Glycerophosphoserine [periplasm] -> ADP [cytosol] + Glycerophosphoserine [cytosol] + H+ [cytosol] + Phosphate [cytosol] | several | - | (NZ_CP022413_2_2924 and NZ_CP022413_2_50) or (NZ_CP022413_2_50 and NZ_CP022413_2_51) or (NZ_CP022413_2_2924 and NZ_CP022413_2_49 and NZ_CP022413_2_50) | -
D-galactose transport via ABC system (periplasm) | ATP [cytosol] + H2O [cytosol] + D-Galactose [periplasm] -> ADP [cytosol] + D-Galactose [cytosol] + H+ [cytosol] + Phosphate [cytosol] | several | 3.6.3.17 | NZ_CP022413_2_1713 or NZ_CP022413_2_824 or (NZ_CP022413_2_1713 and NZ_CP022413_2_824) or (NZ_CP022413_2_2649 and NZ_CP022413_2_2653) or (NZ_CP022413_2_2653 and NZ_CP022413_2_2654) or (NZ_CP022413_2_2726 and NZ_CP022413_2_824) or (NZ_CP022413_2_2649 and NZ_CP022413_2_2653 and NZ_CP022413_2_2654) | -
D-glucose transport via ABC system (periplasm) | ATP [cytosol] + H2O [cytosol] + D-Glucose [periplasm] -> ADP [cytosol] + D-Glucose [cytosol] + H+ [cytosol] + Phosphate [cytosol] | several | 3.6.3.17 | (NZ_CP022413_2_2649 and NZ_CP022413_2_2653) or (NZ_CP022413_2_2653 and NZ_CP022413_2_2654) or (NZ_CP022413_2_472 and NZ_CP022413_2_49) or (NZ_CP022413_2_2649 and NZ_CP022413_2_2653 and NZ_CP022413_2_2654) | -
D-glucose transport via PEP:Pyr PTS (periplasm) | Phosphoenolpyruvate [cytosol] + D-Glucose [periplasm] -> D-Glucose 6-phosphate [cytosol] + Pyruvate [cytosol] | several | - | NZ_CP022413_2_1021 or (NZ_CP022413_2_1021 and NZ_CP022413_2_1022) | -
L-glutamate transport via ABC system (periplasm) | ATP [cytosol] + H2O [cytosol] + L-Glutamate [periplasm] -> ADP [cytosol] + L-Glutamate [cytosol] + H+ [cytosol] + Phosphate [cytosol] | several | 3.6.3.21 | NZ_CP022413_2_2172 | -
Sn-Glycerol 2-phosphate transport via ABC system (periplasm) | ATP [cytosol] + H2O [cytosol] + Glycerol 2-phosphate [periplasm] -> ADP [cytosol] + Glycerol 2-phosphate [cytosol] + H+ [cytosol] + Phosphate [cytosol] | several | - | (NZ_CP022413_2_2924 and NZ_CP022413_2_50) or (NZ_CP022413_2_50 and NZ_CP022413_2_51) | -
Sn-Glycerol 3-phosphate transport via ABC system (periplasm) | ATP [cytosol] + H2O [cytosol] + Glycerol 3-phosphate [periplasm] -> ADP [cytosol] + Glycerol 3-phosphate [cytosol] + H+ [cytosol] + Phosphate [cytosol] | several | 3.6.3.20 | (NZ_CP022413_2_2924 and NZ_CP022413_2_50) or (NZ_CP022413_2_50 and NZ_CP022413_2_51) or (NZ_CP022413_2_2924 and NZ_CP022413_2_49 and NZ_CP022413_2_50) | -
Glycerol transport via channel (periplasm) | Glycerol [cytosol] <-> Glycerol [periplasm] | several | - | none (spontaneous) | -
H2O transport via diffusion (periplasm) | H2O [periplasm] <-> H2O [cytosol] | several | - | none (spontaneous) | -
L-histidine transport via ABC system (periplasm) | ATP [cytosol] + H2O [cytosol] + L-Histidine [periplasm] -> ADP [cytosol] + H+ [cytosol] + L-Histidine [cytosol] + Phosphate [cytosol] | several | 3.6.3.21 | NZ_CP022413_2_1440 or NZ_CP022413_2_776 or (NZ_CP022413_2_2030 and NZ_CP022413_2_2225) or (NZ_CP022413_2_2030 and NZ_CP022413_2_776) | -
L-isoleucine transport via ABC system (periplasm) | ATP [cytosol] + H2O [cytosol] + L-Isoleucine [periplasm] -> ADP [cytosol] + H+ [cytosol] + L-Isoleucine [cytosol] + Phosphate [cytosol] | several | - | NZ_CP022413_2_1661 or NZ_CP022413_2_776 | -
Maltohexaose transport via ABC system (periplasm) | ATP [cytosol] + H2O [cytosol] + Maltohexaose [periplasm] -> ADP [cytosol] + H+ [cytosol] + Maltohexaose [cytosol] + Phosphate [cytosol] | several | - | NZ_CP022413_2_471 or NZ_CP022413_2_624 or (NZ_CP022413_2_471 and NZ_CP022413_2_624) | -
2-O-alpha-mannosyl-D-glycerate transport via PEP:Pyr PTS (periplasm) | Phosphoenolpyruvate [cytosol] + 2(alpha-D-Mannosyl)-D-glycerate [periplasm] -> 2(alpha-D-Mannosyl-6-phosphate)-D-glycerate [cytosol] + Pyruvate [cytosol] | several | - | NZ_CP022413_2_1021 and NZ_CP022413_2_1022 | -
Nickel transport out via antiport (periplasm) | Nickel [cytosol] + H+ [periplasm] + Potassium [periplasm] -> H+ [cytosol] + Potassium [cytosol] + Nickel [periplasm] | several | - | NZ_CP022413_2_1057 or NZ_CP022413_2_174 or (NZ_CP022413_2_1057 and NZ_CP022413_2_174) | -
Ornithine transport via ABC system (periplasm) | ATP [cytosol] + H2O [cytosol] + Ornithine [periplasm] -> ADP [cytosol] + H+ [cytosol] + Ornithine [cytosol] + Phosphate [cytosol] | several | 3.6.3.21 | NZ_CP022413_2_2225 or NZ_CP022413_2_776 | -
Phosphatidate transport via ABC system (n-C12:0, periplasm) | ATP [cytosol] + H2O [cytosol] + 1,2-didodecanoyl-sn-glycerol 3-phosphate [cytosol] -> ADP [cytosol] + H+ [cytosol] + Phosphate [cytosol] + 1,2-didodecanoyl-sn-glycerol 3-phosphate [periplasm] | several | - | NZ_CP022413_2_2749 or NZ_CP022413_2_338 | -
Phosphatidate transport via ABC system (n-C14:0, periplasm) | ATP [cytosol] + H2O [cytosol] + 1,2-ditetradecanoyl-sn-glycerol 3-phosphate [cytosol] -> ADP [cytosol] + H+ [cytosol] + Phosphate [cytosol] + 1,2-ditetradecanoyl-sn-glycerol 3-phosphate [periplasm] | several | - | NZ_CP022413_2_2749 or NZ_CP022413_2_338 | -
Phosphatidate transport via ABC system (n-C14:1, periplasm) | ATP [cytosol] + H2O [cytosol] + 1,2-ditetradec-7-enoyl-sn-glycerol 3-phosphate [cytosol] -> ADP [cytosol] + H+ [cytosol] + Phosphate [cytosol] + 1,2-ditetradec-7-enoyl-sn-glycerol 3-phosphate [periplasm] | several | - | NZ_CP022413_2_2749 or NZ_CP022413_2_338 | -
Phosphatidate transport via ABC system (n-C16:0, periplasm) | ATP [cytosol] + H2O [cytosol] + 1,2-dihexadecanoyl-sn-glycerol 3-phosphate [cytosol] -> ADP [cytosol] + H+ [cytosol] + Phosphate [cytosol] + 1,2-dihexadecanoyl-sn-glycerol 3-phosphate [periplasm] | several | - | NZ_CP022413_2_2749 or NZ_CP022413_2_338 | -
Phosphatidate transport via ABC system (n-C16:1, periplasm) | ATP [cytosol] + H2O [cytosol] + 1,2-dihexadec-9-enoyl-sn-glycerol 3-phosphate [cytosol] -> ADP [cytosol] + H+ [cytosol] + Phosphate [cytosol] + 1,2-dihexadec-9-enoyl-sn-glycerol 3-phosphate [periplasm] | several | - | NZ_CP022413_2_2749 or NZ_CP022413_2_338 | -
Phosphatidate transport via ABC system (n-C18:0, periplasm) | ATP [cytosol] + H2O [cytosol] + 1,2-dioctadecanoyl-sn-glycerol 3-phosphate [cytosol] -> ADP [cytosol] + H+ [cytosol] + Phosphate [cytosol] + 1,2-dioctadecanoyl-sn-glycerol 3-phosphate [periplasm] | several | - | NZ_CP022413_2_2749 or NZ_CP022413_2_338 | -
Phosphatidate transport via ABC system (n-C18:1, periplasm) | ATP [cytosol] + H2O [cytosol] + 1,2-dioctadec-11-enoyl-sn-glycerol 3-phosphate [cytosol] -> ADP [cytosol] + H+ [cytosol] + Phosphate [cytosol] + 1,2-dioctadec-11-enoyl-sn-glycerol 3-phosphate [periplasm] | several | - | NZ_CP022413_2_2749 or NZ_CP022413_2_338 | -
Phosphatidylethanolamine transport via ABC system (n-C12:0, periplasm) | ATP [cytosol] + H2O [cytosol] + Phosphatidylethanolamine (didodecanoyl, n-C12:0) [cytosol] -> ADP [cytosol] + H+ [cytosol] + Phosphate [cytosol] + Phosphatidylethanolamine (didodecanoyl, n-C12:0) [periplasm] | several | - | NZ_CP022413_2_2749 or NZ_CP022413_2_338 or NZ_CP022413_2_565 | -
Phosphatidylethanolamine transport via ABC system (n-C14:0, periplasm) | ATP [cytosol] + H2O [cytosol] + Phosphatidylethanolamine (ditetradecanoyl, n-C14:0) [cytosol] -> ADP [cytosol] + H+ [cytosol] + Phosphate [cytosol] + Phosphatidylethanolamine (ditetradecanoyl, n-C14:0) [periplasm] | several | - | NZ_CP022413_2_2749 or NZ_CP022413_2_338 | -
Phosphatidylethanolamine transport via ABC system (n-C16:0, periplasm) | ATP [cytosol] + H2O [cytosol] + Phosphatidylethanolamine (dihexadecanoyl, n-C16:0) [cytosol] -> ADP [cytosol] + H+ [cytosol] + Phosphate [cytosol] + Phosphatidylethanolamine (dihexadecanoyl, n-C16:0) [periplasm] | several | - | NZ_CP022413_2_2749 or NZ_CP022413_2_338 or NZ_CP022413_2_565 | -
Phosphatidylethanolamine transport via ABC system (n-C18:0, periplasm) | ATP [cytosol] + H2O [cytosol] + Phosphatidylethanolamine (dioctadecanoyl, n-C18:0) [cytosol] -> ADP [cytosol] + H+ [cytosol] + Phosphate [cytosol] + Phosphatidylethanolamine (dioctadecanoyl, n-C18:0) [periplasm] | several | - | NZ_CP022413_2_2749 or NZ_CP022413_2_338 or NZ_CP022413_2_565 | -
Phosphatidylethanolamine transport via ABC system (n-C18:1, periplasm) | ATP [cytosol] + H2O [cytosol] + Phosphatidylethanolamine (dioctadec-11-enoyl, n-C18:1) [cytosol] -> ADP [cytosol] + H+ [cytosol] + Phosphate [cytosol] + Phosphatidylethanolamine (dioctadec-11-enoyl, n-C18:1) [periplasm] | several | - | NZ_CP022413_2_2749 or NZ_CP022413_2_338 or NZ_CP022413_2_565 | -
Phosphatidylglycerol transport via ABC system (n-C12:0, periplasm) | ATP [cytosol] + H2O [cytosol] + Phosphatidylglycerol (didodecanoyl, n-C12:0) [cytosol] -> ADP [cytosol] + H+ [cytosol] + Phosphate [cytosol] + Phosphatidylglycerol (didodecanoyl, n-C12:0) [periplasm] | several | - | NZ_CP022413_2_2749 or NZ_CP022413_2_338 | -
Phosphatidylglycerol transport via ABC system (n-C14:0, periplasm) | ATP [cytosol] + H2O [cytosol] + Phosphatidylglycerol (ditetradecanoyl, n-C14:0) [cytosol] -> ADP [cytosol] + H+ [cytosol] + Phosphate [cytosol] + Phosphatidylglycerol (ditetradecanoyl, n-C14:0) [periplasm] | several | - | NZ_CP022413_2_2749 or NZ_CP022413_2_338 | -
Phosphatidylglycerol transport via ABC system (n-C14:1, periplasm) | ATP [cytosol] + H2O [cytosol] + Phosphatidylglycerol (ditetradec-7-enoyl, n-C14:1) [cytosol] -> ADP [cytosol] + H+ [cytosol] + Phosphate [cytosol] + Phosphatidylglycerol (ditetradec-7-enoyl, n-C14:1) [periplasm] | several | - | NZ_CP022413_2_2749 or NZ_CP022413_2_338 | -
Phosphatidylglycerol transport via ABC system (n-C16:0, periplasm) | ATP [cytosol] + H2O [cytosol] + Phosphatidylglycerol (dihexadecanoyl, n-C16:0) [cytosol] -> ADP [cytosol] + H+ [cytosol] + Phosphate [cytosol] + Phosphatidylglycerol (dihexadecanoyl, n-C16:0) [periplasm] | several | - | NZ_CP022413_2_2749 or NZ_CP022413_2_338 | -
Phosphatidylglycerol transport via ABC system (n-C16:1, periplasm) | ATP [cytosol] + H2O [cytosol] + Phosphatidylglycerol (dihexadec-9-enoyl, n-C16:1) [cytosol] -> ADP [cytosol] + H+ [cytosol] + Phosphate [cytosol] + Phosphatidylglycerol (dihexadec-9-enoyl, n-C16:1) [periplasm] | several | - | NZ_CP022413_2_2749 or NZ_CP022413_2_338 | -
Phosphatidylglycerol transport via ABC system (n-C18:0, periplasm) | ATP [cytosol] + H2O [cytosol] + Phosphatidylglycerol (dioctadecanoyl, n-C18:0) [cytosol] -> ADP [cytosol] + H+ [cytosol] + Phosphate [cytosol] + Phosphatidylglycerol (dioctadecanoyl, n-C18:0) [periplasm] | several | - | NZ_CP022413_2_2749 or NZ_CP022413_2_338 | -
Phosphatidylglycerol transport via ABC system (n-C18:1, periplasm) | ATP [cytosol] + H2O [cytosol] + Phosphatidylglycerol (dioctadec-11-enoyl, n-C18:1) [cytosol] -> ADP [cytosol] + H+ [cytosol] + Phosphate [cytosol] + Phosphatidylglycerol (dioctadec-11-enoyl, n-C18:1) [periplasm] | several | - | NZ_CP022413_2_2749 or NZ_CP022413_2_338 | -
Phosphatidylglycerophosphate transport via ABC system (n-C12:0, periplasm) | ATP [cytosol] + H2O [cytosol] + Phosphatidylglycerophosphate (didodecanoyl, n-C12:0) [cytosol] -> ADP [cytosol] + H+ [cytosol] + Phosphate [cytosol] + Phosphatidylglycerophosphate (didodecanoyl, n-C12:0) [periplasm] | several | - | NZ_CP022413_2_2749 or NZ_CP022413_2_338 or NZ_CP022413_2_565 | -
Phosphatidylglycerophosphate transport via ABC system (n-C14:0, periplasm) | ATP [cytosol] + H2O [cytosol] + Phosphatidylglycerophosphate (ditetradecanoyl, n-C14:0) [cytosol] -> ADP [cytosol] + H+ [cytosol] + Phosphate [cytosol] + Phosphatidylglycerophosphate (ditetradecanoyl, n-C14:0) [periplasm] | several | - | NZ_CP022413_2_2749 or NZ_CP022413_2_338 | -
Phosphatidylglycerophosphate transport via ABC system (n-C14:1, periplasm) | ATP [cytosol] + H2O [cytosol] + Phosphatidylglycerophosphate (ditetradec-7-enoyl, n-C14:1) [cytosol] -> ADP [cytosol] + H+ [cytosol] + Phosphate [cytosol] + Phosphatidylglycerophosphate (ditetradec-7-enoyl, n-C14:1) [periplasm] | several | - | NZ_CP022413_2_2749 or NZ_CP022413_2_338 | -
Phosphatidylglycerophosphate transport via ABC system (n-C16:0, periplasm) | ATP [cytosol] + H2O [cytosol] + Phosphatidylglycerophosphate (dihexadecanoyl, n-C16:0) [cytosol] -> ADP [cytosol] + H+ [cytosol] + Phosphate [cytosol] + Phosphatidylglycerophosphate (dihexadecanoyl, n-C16:0) [periplasm] | several | - | NZ_CP022413_2_2749 or NZ_CP022413_2_338 or NZ_CP022413_2_565 | -
Phosphatidylglycerophosphate transport via ABC system (n-C16:1, periplasm) | ATP [cytosol] + H2O [cytosol] + Phosphatidylglycerophosphate (dihexadec-9-enoyl, n-C16:1) [cytosol] -> ADP [cytosol] + H+ [cytosol] + Phosphate [cytosol] + Phosphatidylglycerophosphate (dihexadec-9-enoyl, n-C16:1) [periplasm] | several | - | NZ_CP022413_2_2749 or NZ_CP022413_2_338 or NZ_CP022413_2_565 | -
Phosphatidylglycerophosphate transport via ABC system (n-C18:0, periplasm) | ATP [cytosol] + H2O [cytosol] + Phosphatidylglycerophosphate (dioctadecanoyl, n-C18:0) [cytosol] -> ADP [cytosol] + H+ [cytosol] + Phosphate [cytosol] + Phosphatidylglycerophosphate (dioctadecanoyl, n-C18:0) [periplasm] | several | - | NZ_CP022413_2_2749 or NZ_CP022413_2_338 or NZ_CP022413_2_565 | -
Phosphatidylglycerophosphate transport via ABC system (n-C18:1, periplasm) | ATP [cytosol] + H2O [cytosol] + Phosphatidylglycerophosphate (dioctadec-11-enoyl, n-C18:1) [cytosol] -> ADP [cytosol] + H+ [cytosol] + Phosphate [cytosol] + Phosphatidylglycerophosphate (dioctadec-11-enoyl, n-C18:1) [periplasm] | several | - | NZ_CP022413_2_2749 or NZ_CP022413_2_338 or NZ_CP022413_2_565 | -
Protoheme transport via ABC system (periplasm) | ATP [cytosol] + H2O [cytosol] + Protoheme [cytosol] -> ADP [cytosol] + H+ [cytosol] + Phosphate [cytosol] + Protoheme [periplasm] | several | 3.6.3.41 | NZ_CP022413_2_1746 and NZ_CP022413_2_1747 and NZ_CP022413_2_981 | -
L-proline transport via ABC system (periplasm) | ATP [cytosol] + H2O [cytosol] + L-Proline [periplasm] -> ADP [cytosol] + H+ [cytosol] + Phosphate [cytosol] + L-Proline [cytosol] | several | - | NZ_CP022413_2_1440 | -
L-Prolinylglycine (Pro-Gly) transport via ABC system (periplasm) | ATP [cytosol] + H2O [cytosol] + L-Prolinylglycine [periplasm] -> ADP [cytosol] + H+ [cytosol] + Phosphate [cytosol] + L-Prolinylglycine [cytosol] | several | - | NZ_CP022413_2_2018 or (NZ_CP022413_2_876 and NZ_CP022413_2_878) | -
Putrescine transport via ABC system (periplasm) | ATP [cytosol] + H2O [cytosol] + Putrescine [periplasm] -> ADP [cytosol] + H+ [cytosol] + Phosphate [cytosol] + Putrescine [cytosol] | several | 3.6.3.31 | NZ_CP022413_2_1698 or NZ_CP022413_2_2172 or NZ_CP022413_2_236 or NZ_CP022413_2_2904 or NZ_CP022413_2_2954 | -
D-ribose transport via ABC system (periplasm) | ATP [cytosol] + H2O [cytosol] + D-Ribose [periplasm] -> ADP [cytosol] + H+ [cytosol] + Phosphate [cytosol] + D-Ribose [cytosol] | several | 3.6.3.17 | NZ_CP022413_2_1713 or NZ_CP022413_2_2727 or NZ_CP022413_2_2739 or NZ_CP022413_2_824 or (NZ_CP022413_2_1713 and NZ_CP022413_2_824) or (NZ_CP022413_2_2726 and NZ_CP022413_2_824) | -
L-serine reversible transport via proton symport (periplasm) | H+ [periplasm] + L-Serine [periplasm] <-> H+ [cytosol] + L-Serine [cytosol] | several | - | - | -
Sucrose transport via PEP:Pyr  (periplasm) | Phosphoenolpyruvate [cytosol] + Sucrose [periplasm] -> Pyruvate [cytosol] + Sucrose 6-phosphate [cytosol] | several | - | NZ_CP022413_2_1021 and NZ_CP022413_2_1022 | -
L-threonine transport via ABC system (periplasm) | ATP [cytosol] + H2O [cytosol] + L-Threonine [periplasm] -> ADP [cytosol] + H+ [cytosol] + Phosphate [cytosol] + L-Threonine [cytosol] | several | - | NZ_CP022413_2_1661 or NZ_CP022413_2_776 | -
Uracil transport in via proton symport (periplasm) | H+ [periplasm] + Uracil [periplasm] -> H+ [cytosol] + Uracil [cytosol] | several | - | NZ_CP022413_2_1099 | -
L-valine transport via ABC system (periplasm) | ATP [cytosol] + H2O [cytosol] + L-Valine [periplasm] -> ADP [cytosol] + H+ [cytosol] + Phosphate [cytosol] + L-Valine [cytosol] | several | - | NZ_CP022413_2_1661 or NZ_CP022413_2_776 | -
Zinc transport out via antiport (periplasm) | Zinc [cytosol] + H+ [periplasm] + Potassium [periplasm] -> H+ [cytosol] + Potassium [cytosol] + Zinc [periplasm] | several | - | NZ_CP022413_2_1057 or NZ_CP022413_2_174 or (NZ_CP022413_2_1057 and NZ_CP022413_2_174) | -
L-cysteine export via ABC system (cytoplasm to periplasm) | ATP [cytosol] + L-Cysteine [cytosol] + H2O [cytosol] -> ADP [cytosol] + H+ [cytosol] + Phosphate [cytosol] + L-Cysteine [periplasm] | several | 3.6.3.21 | NZ_CP022413_2_2385 or NZ_CP022413_2_477 | -
L-cysteine uptake via ABC system (periplasm) | ATP [cytosol] + H2O [cytosol] + L-Cysteine [periplasm] -> ADP [cytosol] + L-Cysteine [cytosol] + H+ [cytosol] + Phosphate [cytosol] | several | 3.6.3.21 | NZ_CP022413_2_398 and NZ_CP022413_2_399 and NZ_CP022413_2_400 | -
L-cysteine export via facilitated transport | L-Cysteine [cytosol] -> L-Cysteine [periplasm] | several | - | NZ_CP022413_2_1617 | -
Iron (II) transport via ABC system (GTP) (periplasm) | GTP [cytosol] + H2O [cytosol] + Fe2+ [periplasm] -> Fe2+ [cytosol] + GDP [cytosol] + H+ [cytosol] + Phosphate [cytosol] | several | - | NZ_CP022413_2_933 | -
Iron(II) transport out via antiport (periplasm) | Fe2+ [cytosol] + H+ [periplasm] + Potassium [periplasm] -> H+ [cytosol] + Potassium [cytosol] + Fe2+ [periplasm] | several | - | NZ_CP022413_2_1057 or NZ_CP022413_2_174 or (NZ_CP022413_2_1057 and NZ_CP022413_2_174) | -
Glutathione export via ABC system (cytoplasm to periplasm) | ATP [cytosol] + Reduced glutathione [cytosol] + H2O [cytosol] -> ADP [cytosol] + H+ [cytosol] + Phosphate [cytosol] + Reduced glutathione [periplasm] | several | - | NZ_CP022413_2_2385 or NZ_CP022413_2_477 | -
Reduced glutathione via ABC system (periplasm) | ATP [cytosol] + H2O [cytosol] + Reduced glutathione [periplasm] -> ADP [cytosol] + Reduced glutathione [cytosol] + H+ [cytosol] + Phosphate [cytosol] | several | - | (NZ_CP022413_2_2784 and NZ_CP022413_2_2788) or (NZ_CP022413_2_2784 and NZ_CP022413_2_2787 and NZ_CP022413_2_2788) | -
Spermidine transport via ABC system (periplasm) | ATP [cytosol] + H2O [cytosol] + Spermidine [periplasm] -> ADP [cytosol] + H+ [cytosol] + Phosphate [cytosol] + Spermidine [cytosol] | several | 3.6.3.31 | NZ_CP022413_2_1698 or NZ_CP022413_2_236 or NZ_CP022413_2_2904 | -
Spermidine transport out via proton antiport (periplasm) | Spermidine [cytosol] + H+ [periplasm] -> H+ [cytosol] + Spermidine [periplasm] | several | - | - | -

Genes: NZ_CP022413_2_1021, NZ_CP022413_2_1022, NZ_CP022413_2_1025, NZ_CP022413_2_2782, NZ_CP022413_2_2018, NZ_CP022413_2_2787, NZ_CP022413_2_879, NZ_CP022413_2_876, NZ_CP022413_2_878, NZ_CP022413_2_2225, NZ_CP022413_2_2904, NZ_CP022413_2_776, NZ_CP022413_2_2172, NZ_CP022413_2_1057, NZ_CP022413_2_174, NZ_CP022413_2_1907, NZ_CP022413_2_885, NZ_CP022413_2_1043, NZ_CP022413_2_2385, NZ_CP022413_2_477, NZ_CP022413_2_398, NZ_CP022413_2_399, NZ_CP022413_2_400, NZ_CP022413_2_1617, NZ_CP022413_2_470, NZ_CP022413_2_933, NZ_CP022413_2_784, NZ_CP022413_2_2924, NZ_CP022413_2_50, NZ_CP022413_2_51, NZ_CP022413_2_49, NZ_CP022413_2_1713, NZ_CP022413_2_824, NZ_CP022413_2_2649, NZ_CP022413_2_2653, NZ_CP022413_2_2654, NZ_CP022413_2_2726, NZ_CP022413_2_472, NZ_CP022413_2_2784, NZ_CP022413_2_2788, NZ_CP022413_2_1440, NZ_CP022413_2_2030, NZ_CP022413_2_1661, NZ_CP022413_2_471, NZ_CP022413_2_624, NZ_CP022413_2_2749, NZ_CP022413_2_338, NZ_CP022413_2_565, NZ_CP022413_2_1746, NZ_CP022413_2_1747, NZ_CP022413_2_981, NZ_CP022413_2_1698, NZ_CP022413_2_236, NZ_CP022413_2_2954, NZ_CP022413_2_2727, NZ_CP022413_2_2739, NZ_CP022413_2_1099

Subsystem: Transport, Inner Membrane